Path2Models BMID000000141844: Aminoacyl-tRNA biosynthesis
Organism: Thermovibrio ammonificans (strain DSM 15698 / JCM 12110 / HB-1)
27 reactions and 51 genes.
The model assigns no subsystems; reactions are grouped by the KEGG pathway of their KEGG reaction, so a group may be only a fragment of its pathway. Arrows are two-way because the pipeline did not curate directions.

1. selenophosphate:L-seryl-tRNASec selenium transferase, EC 2.9.1.1
   H(+) + phosphate + L-selenocysteinyl-tRNA(Sec) <=> selenophosphate + L-seryl-tRNA(Sec)  (intracellular)
   Genes: Theam_0746 or MetaCyc_GI3X_769_MONOMER
   KEGG R08219

2. L-serine:tRNASec ligase (AMP-forming), EC 6.1.1.11
   H(+) + ATP + L-serine + tRNA(Sec) <=> diphosphate(3-) + AMP + L-seryl-tRNA(Sec)  (intracellular)
   Genes: Theam_1142 or MetaCyc_GI3X_1166_MONOMER
   KEGG R08218

3. L-Isoleucine:tRNA(Ile) ligase (AMP-forming), EC 6.1.1.5
   H(+) + diphosphate(3-) + AMP + L-isoleucyl-tRNA(Ile) <=> L-isoleucine zwitterion + ATP + tRNA(Ile)  (intracellular)
   Genes: Theam_0642 or MetaCyc_GI3X_661_MONOMER
   KEGG R03656

4. L-Histidine:tRNA(His) ligase (AMP-forming), EC 6.1.1.21
   H(+) + diphosphate(3-) + AMP + L-histidyl-tRNA(His) <=> L-histidine zwitterion + ATP + tRNA(His)  (intracellular)
   Genes: Theam_0570 or MetaCyc_GI3X_186_MONOMER or MetaCyc_GI3X_588_MONOMER
   KEGG R03655

5. L-Phenylalanine:tRNA(Ala) ligase (AMP-forming), EC 6.1.1.20
   H(+) + diphosphate(3-) + AMP + L-phenylalanyl-tRNA(Phe) <=> ATP + tRNA(Phe) + L-phenylalanine  (intracellular)
   Genes: Theam_1203 or Theam_1204 or MetaCyc_GI3X_1233_MONOMER or MetaCyc_GI3X_1234_MONOMER
   KEGG R03660

6. L-Arginine:tRNA(Arg) ligase (AMP-forming), EC 6.1.1.19
   2 H(+) + diphosphate(3-) + AMP + Arg-tRNA(Arg) <=> ATP + L-argininium(1+) + tRNA(Arg)  (intracellular)
   Genes: Theam_1115 or MetaCyc_GI3X_1139_MONOMER
   KEGG R03646

7. L-Cysteine:tRNA(Cys) ligase (AMP-forming), EC 6.1.1.16
   H(+) + ATP + L-cysteine zwitterion + tRNA(Cys) <=> diphosphate(3-) + AMP + L-cysteinyl-tRNA(Cys)  (intracellular)
   Genes: Theam_1520 or MetaCyc_GI3X_1561_MONOMER
   KEGG R03650

8. glycine:tRNA(Gly) ligase (AMP-forming), EC 6.1.1.14
   H(+) + diphosphate(3-) + AMP + glycyl-tRNA(Gly) <=> glycine + ATP + tRNA(Gly)  (intracellular)
   Genes: Theam_1628 or Theam_1629 or MetaCyc_GI3X_1673_MONOMER or MetaCyc_GI3X_1674_MONOMER
   KEGG R03654

9. L-Aspartate:tRNA(Asp) ligase (AMP-forming), EC 6.1.1.12, 6.1.1.23
   ATP + L-aspartate(1-) + tRNA(Asp) <=> diphosphate(3-) + AMP + L-aspartyl-tRNA(Asn)  (intracellular)
   Genes: Theam_0661 or MetaCyc_GI3X_680_MONOMER
   KEGG R05577

10. Asp-tRNA(Asn):L-glutamine amido-ligase (ADP-forming), EC 6.3.5.6
   H2O + ATP + L-glutamine zwitterion + L-aspartyl-tRNA(Asn) <=> 2 H(+) + ADP + L-glutamate + Asn-tRNA(Asn) + phosphate  (intracellular)
   Genes: Theam_1138 or Theam_1647 or Theam_1648 or MetaCyc_GI3X_1162_MONOMER or MetaCyc_GI3X_1703_MONOMER or MetaCyc_GI3X_1704_MONOMER
   KEGG R04212

11. L-Asparagine:tRNA(Asn) ligase (AMP-forming), EC 6.1.1.22
   H(+) + diphosphate(3-) + AMP + Asn-tRNA(Asn) <=> L-asparagine zwitterion + ATP + tRNA(Asn)  (intracellular)
   KEGG R03648

12. L-Aspartate:tRNAAsp ligase (AMP-forming), EC 6.1.1.-, 6.1.1.23
   ATP + L-aspartate(1-) + tRNA(Asn) <=> diphosphate(3-) + AMP + L-aspartyl-tRNA(Asn)  (intracellular)
   KEGG R03647

13. L-Serine:tRNA(Ser) ligase (AMP-forming), EC 6.1.1.11
   H(+) + diphosphate(3-) + AMP + L-seryl-tRNA(Ser) <=> ATP + L-serine + tRNA(Ser)  (intracellular)
   Genes: Theam_1142 or MetaCyc_GI3X_1166_MONOMER
   KEGG R03662

14. L-Methionine:tRNAMet ligase (AMP-forming), EC 6.1.1.10
   H(+) + diphosphate(3-) + AMP + Met-tRNA(Met) <=> ATP + L-methionine zwitterion + tRNA(Met)  (intracellular)
   Genes: Theam_1247 or MetaCyc_GI3X_1278_MONOMER
   KEGG R03659

15. L-Valine:tRNAVal ligase (AMP-forming), EC 6.1.1.9
   H(+) + diphosphate(3-) + AMP + L-valyl-tRNA(Val) <=> L-valine zwitterion + ATP + tRNA(Val)  (intracellular)
   Genes: Theam_1676 or MetaCyc_GI3X_1733_MONOMER
   KEGG R03665

16. L-Alanine:tRNA(Ala) ligase (AMP-forming), EC 6.1.1.7
   H(+) + diphosphate(3-) + AMP + Ala-tRNA(Ala) <=> ATP + L-alanine zwitterion + tRNA(Ala)  (intracellular)
   Genes: Theam_1682 or MetaCyc_GI3X_1741_MONOMER
   KEGG R03038

17. L-Lysine:tRNALys ligase (AMP-forming), EC 6.1.1.6
   H(+) + ATP + L-lysinium(1+) + MNXM95609 <=> diphosphate(3-) + AMP + L-lysyl-tRNA(Lys)  (intracellular)
   Genes: Theam_0491 or Theam_1008 or MetaCyc_GI3X_1031_MONOMER
   KEGG R03658

18. L-Leucine:tRNA(Leu) ligase (AMP-forming), EC 6.1.1.4
   H(+) + diphosphate(3-) + AMP + Leu-tRNA(Leu) <=> L-leucine zwitterion + ATP + tRNA(Leu)  (intracellular)
   Genes: Theam_1356 or MetaCyc_GI3X_1392_MONOMER
   KEGG R03657

19. L-Threonine:tRNA(Thr) ligase (AMP-forming), EC 6.1.1.3
   H(+) + diphosphate(3-) + AMP + L-threonyl-tRNA(Thr) <=> L-threonine zwitterion + ATP + tRNA(Thr)  (intracellular)
   Genes: Theam_1177 or MetaCyc_GI3X_1202_MONOMER
   KEGG R03663

20. L-Tryptophan -tRNA(Trp) ligase (AMP-forming), EC 6.1.1.2
   H(+) + diphosphate(3-) + AMP + L-tryptophyl-tRNA(Trp) <=> ATP + tRNA(Trp) + L-tryptophan zwitterion  (intracellular)
   Genes: Theam_1168 or MetaCyc_GI3X_1192_MONOMER
   KEGG R03664

21. L-Tyrosine:tRNA(Tyr) ligase (AMP-forming), EC 6.1.1.1
   H(+) + diphosphate(3-) + AMP + L-tyrosyl-tRNA(Tyr) <=> ATP + L-tyrosine zwitterion + tRNA(Tyr)  (intracellular)
   Genes: Theam_1005 or MetaCyc_GI3X_1028_MONOMER
   KEGG R02918

22. L-proline:tRNA(Pro) ligase (AMP-forming), EC 6.1.1.15
   H(+) + diphosphate(3-) + AMP + L-prolyl-tRNA(Pro) <=> L-proline + ATP + tRNA(Pro)  (intracellular)
   Genes: Theam_0004 or MetaCyc_GI3X_4_MONOMER
   KEGG R03661

23. L-Glutamate:tRNA(Gln) ligase (AMP-forming), EC 6.1.1.24
   H(+) + ATP + tRNA(Gln) + L-glutamate <=> diphosphate(3-) + AMP + L-glutamyl-tRNA(Glu)  (intracellular)
   Genes: Theam_0502 or MetaCyc_GI3X_520_MONOMER
   KEGG R03651

24. Glu-tRNA(Gln):L-glutamine amido-ligase(ADP-forming), EC 6.3.5.7
   H2O + ATP + L-glutamine zwitterion + L-glutamyl-tRNA(Glu) <=> 2 H(+) + ADP + L-glutamate + Gln-tRNA(Gln) + phosphate  (intracellular)
   Genes: Theam_1138 or Theam_1647 or Theam_1648 or MetaCyc_GI3X_1162_MONOMER or MetaCyc_GI3X_1703_MONOMER or MetaCyc_GI3X_1704_MONOMER
   KEGG R03905

25. L-Glutamine:tRNA(Gln) ligase (AMP-forming), EC 6.1.1.18
   H(+) + diphosphate(3-) + AMP + Gln-tRNA(Gln) <=> ATP + L-glutamine zwitterion + tRNA(Gln)  (intracellular)
   KEGG R03652

26. L-glutamate:tRNA(Glu) ligase (AMP-forming), EC 6.1.1.17, 6.1.1.24
   ATP + L-glutamate + tRNA(Glu) <=> diphosphate(3-) + AMP + L-glutamyl-tRNA(Glu)  (intracellular)
   Genes: Theam_0502 or MetaCyc_GI3X_520_MONOMER
   KEGG R05578

27. 10-Formyltetrahydrofolate:L-methionyl-tRNA N-formyltransferase, EC 2.1.2.9
   (6S)-5,6,7,8-tetrahydrofolate + N-formylmethionyl-tRNA(fMet) <=> 10-formyltetrahydrofolate(2-) + Met-tRNA(Met)  (intracellular)
   Genes: Theam_0215
   KEGG R03940

Genes: Theam_0746, MetaCyc_GI3X_769_MONOMER, Theam_0215, Theam_0642, MetaCyc_GI3X_661_MONOMER, Theam_0570, MetaCyc_GI3X_186_MONOMER, MetaCyc_GI3X_588_MONOMER, Theam_1203, Theam_1204, MetaCyc_GI3X_1233_MONOMER, MetaCyc_GI3X_1234_MONOMER, Theam_1115, MetaCyc_GI3X_1139_MONOMER, Theam_1520, MetaCyc_GI3X_1561_MONOMER, Theam_1628, Theam_1629, MetaCyc_GI3X_1673_MONOMER, MetaCyc_GI3X_1674_MONOMER, Theam_0661, MetaCyc_GI3X_680_MONOMER, Theam_1142, MetaCyc_GI3X_1166_MONOMER, Theam_1247, MetaCyc_GI3X_1278_MONOMER, Theam_1676, MetaCyc_GI3X_1733_MONOMER, Theam_1682, MetaCyc_GI3X_1741_MONOMER, Theam_0491, Theam_1008, MetaCyc_GI3X_1031_MONOMER, Theam_1356, MetaCyc_GI3X_1392_MONOMER, Theam_1177, MetaCyc_GI3X_1202_MONOMER, Theam_1168, MetaCyc_GI3X_1192_MONOMER, Theam_1005, MetaCyc_GI3X_1028_MONOMER, Theam_0004, MetaCyc_GI3X_4_MONOMER, Theam_1138, Theam_1647, Theam_1648, MetaCyc_GI3X_1162_MONOMER, MetaCyc_GI3X_1703_MONOMER, MetaCyc_GI3X_1704_MONOMER, Theam_0502, MetaCyc_GI3X_520_MONOMER